Alcanivorax-pacificus (paromita98/RECONSTRUCTION-OF-GENOME-SCALE-METABOLIC-MODEL): acetaldehyde biosynthesis I
Organism: Isoalcanivorax pacificus
17 reactions.

1. Ethanol:NAD+ oxidoreductase, EC 1.1.1.1
   NAD + Ethanol <=> H+ + NADH + Acetaldehyde  (cytosol)

2. Glycerol:NAD+ oxidoreductase, EC 1.1.1.1
   NAD + Glycerol <=> H+ + NADH + D-Glyceraldehyde  (cytosol)

3. Retinol:NAD+ oxidoreductase, EC 1.1.1.1
   NAD + Retinol <=> H+ + Retinal + NADH  (cytosol)

4. Propane-1,3-diol:NAD+ 1-oxidoreductase, EC 1.1.1.1
   H+ + NADH + Propanal <=> NAD + Optal  (cytosol)

5. Phenylethylalcohol:NAD+ oxidoreductase, EC 1.1.1.1
   NAD + 2-phenylethanol <=> H+ + NADH + alpha-Tolualdehyde  (cytosol)

6. 4-Hydroxyphenylethanol:NAD+ oxidoreductase, EC 1.1.1.1
   NAD + Tyrosol <=> H+ + NADH + 4-Hydroxyphenylacetaldehyde  (cytosol)

7. rxn03282, EC 1.1.1.1
   NAD + 5beta-Cholestane-3alpha,7alpha,26-triol <=> H+ + NADH + 3alpha,7alpha-Dihydroxy-5beta-cholestan-26-al  (cytosol)

8. 3,4-Dihydroxyphenylethyleneglycol:NAD+ oxidoreductase, EC 1.1.1.1
   NAD + 3,4-Dihydroxyphenylethyleneglycol <=> H+ + NADH + 3,4-Dihydroxymandelaldehyde  (cytosol)

9. 3-Methylbutanol:NAD(P) oxidoreductase, EC 1.1.1.1
   NAD + Isoamyl alcohol <=> H+ + NADH + 3-Methylbutanal  (cytosol)

10. 1-hydroxymethylnaphthalene:NAD+ oxidoreductase, EC 1.1.1.1
   NAD + 1-Naphthalenemethanol <=> H+ + NADH + 1-Naphthaldehyde  (cytosol)

11. (2-naphthyl)methanol:NAD+ oxidoreductase, EC 1.1.1.1
   NAD + (2-Naphthyl)methanol <=> H+ + NADH + 2-Naphthaldehyde  (cytosol)

12. Trichloroethanol:NAD+ oxidoreductase, EC 1.1.1.1
   H+ + NADH + Chloral hydrate => H2O + NAD + Trichloroethanol  (cytosol)

13. alcophosphamide:NAD+ oxidoreductase, EC 1.1.1.1
   H+ + NADH + Aldophosphamide <=> NAD + Alcophosphamide  (cytosol)

14. 2-phenyl-1,3-propanediol monocarbamate:NAD+ oxidoreductase, EC 1.1.1.1
   NAD + 2-Phenyl-1,3-propanediol monocarbamate <=> H+ + NADH + 3-Carbamoyl-2-phenylpropionaldehyde  (cytosol)

15. 4-hydroxy-5-phenyltetrahydro-1,3-oxazin-2-one:NAD+ oxidoreductase, EC 1.1.1.1
   NAD + 4-Hydroxy-5-phenyltetrahydro-1,3-oxazin-2-one <=> H+ + NADH + 5-Phenyl-1,3-oxazinane-2,4-dione  (cytosol)

16. trans-3-Chloro-2-propene-1-ol:NAD+ oxidoreductase, EC 1.1.1.1
   NAD + trans-3-Chloro-2-propene-1-ol <=> H+ + NADH + 3-Chloroallyl aldehyde  (cytosol)

17. cis-3-Chloro-2-propene-1-ol:NAD+ oxidoreductase, EC 1.1.1.1
   NAD + cis-3-Chloro-2-propene-1-ol <=> H+ + NADH + cis-3-Chloroallyl aldehyde  (cytosol)